One subsystem of 1310.8 (emmamglass/PATHGENN), a genome-scale metabolic model of Streptococcus sobrinus: 20 reactions and 6 genes.
The model file names no subsystems; reactions are grouped by the subsystem or pathway that their identifiers have in BiGG, VMH, KEGG or MetaCyc, so a group may be only a fragment of its pathway.
The model names genes by KEGG entries, such as esi:Exig_1536. These are probably homologs, not this organism's own genes.

1. Trichloroethanol:NAD+ oxidoreductase, EC 1.1.1.1
   Chloral hydrate + NADH + H+ <-> Trichloroethanol + H2O + NAD  (cytosol)
   Genes: smu:SMU_1867c or esi:Exig_1536 or lpt:zj316_0295 or sca:SCA_2269

2. glutathione-S-transferase, EC 2.5.1.18
   2,3-Epoxyaflatoxin B1 + GSH <-> Aflatoxin B1exo-8,9-epoxide-GSH  (cytosol)
   Genes: sar:SAR0971 or sjp:SJA_C1-19860

3. 1,1-Dichloroethylene-Epoxide:Glutathione S-(Chloroepoxyethyl)Transferase [2-(S-Glutathionyl)Acetyl-Chloride-Forming], EC 2.5.1.18
   2,2-Dichlorooxirane + GSH <-> 2-(S-Glutathionyl)acetyl chloride + Cl- + H+  (cytosol)
   Genes: sar:SAR0971 or sjp:SJA_C1-19860

4. Trichloroethene:Glutathione S-(1,2-Dichlorovinyl)Transferase, EC 2.5.1.18
   TCE + GSH <-> DCVG + H+ + Cl-  (cytosol)
   Genes: sar:SAR0971 or sjp:SJA_C1-19860

5. 2-(S-Glutathionyl)Acetyl-Chloride:Glutathione 2-(S-Glutathionyl)Acetyltransferase, EC 2.5.1.18
   GSH + 2-(S-Glutathionyl)acetyl chloride <-> 2-(S-Glutathionyl)acetyl glutathione + H+ + Cl-  (cytosol)
   Genes: sar:SAR0971 or sjp:SJA_C1-19860

6. Chloroacetyl-Chloride:Glutathione S-Chloroacetyltransferase, EC 2.5.1.18
   Chloroacetyl chloride + GSH <-> S-(2-Chloroacetyl)glutathione + H+ + Cl-  (cytosol)
   Genes: sar:SAR0971 or sjp:SJA_C1-19860

7. 1-Nitro-5-Hydroxy-6-Glutathionyl-5,6-Dihydronaphthalene Glutathione-Lyase (Epoxide-Forming), EC 2.5.1.18
   1-Nitronaphthalene-5,6-oxide + GSH <-> 1-Nitro-5-hydroxy-6-glutathionyl-5,6-dihydronaphthalene  (cytosol)
   Genes: sar:SAR0971 or sjp:SJA_C1-19860

8. 1-Nitro-7-Hydroxy-8-Glutathionyl-7,8-Dihydronaphthalene Glutathione-Lyase (Epoxide-Forming), EC 2.5.1.18
   1-Nitronaphthalene-7,8-oxide + GSH <-> 1-Nitro-7-hydroxy-8-glutathionyl-7,8-dihydronaphthalene  (cytosol)
   Genes: sar:SAR0971 or sjp:SJA_C1-19860

9. 2,3-Dihydro-2-S-Glutathionyl-3-Hydroxy Bromobenzene Glutathione-Lyase (Epoxide-Forming), EC 2.5.1.18
   Bromobenzene-2,3-oxide + GSH <-> 2,3-Dihydro-2-S-glutathionyl-3-hydroxy bromobenzene  (cytosol)
   Genes: sar:SAR0971 or sjp:SJA_C1-19860

10. 7,8-dihydro-7-hydroxy-8-S-glutathionyl-benzo[a]pyrene hydrolase, EC 2.5.1.18
   Benzo[a]pyrene-cis-7,8-dihydrodiol + GSH <-> 7,8-Dihydro-7-hydroxy-8-S-glutathionyl-benzo[a]pyrene + H2O  (cytosol)
   Genes: sar:SAR0971 or sjp:SJA_C1-19860

11. (1S)-Hydroxy-(2S)-Glutathionyl-1,2-Dihydronaphthalene Glutathione-Lyase (Epoxide-Forming), EC 2.5.1.18
   (1S,2R)-Naphthalene epoxide + GSH <-> (1S)-Hydroxy-(2S)-glutathionyl-1,2-dihydronaphthalene  (cytosol)
   Genes: sar:SAR0971 or sjp:SJA_C1-19860

12. S-(2,2-Dichloro-1-Hydroxy)Ethyl-Glutathione 2,2-Dichloroacetaldehyde-Lyase (Glutathione-Forming), EC 2.5.1.18
   2,2-Dichloroacetaldehyde + GSH <-> S-(2,2-Dichloro-1-hydroxy)ethyl glutathione  (cytosol)
   Genes: sar:SAR0971 or sjp:SJA_C1-19860

13. 4,5-Dihydro-4-Hydroxy-5-S-Glutathionyl-Benzo[A]Pyrene Glutathione-Lyase (Epoxide-Forming), EC 2.5.1.18
   Benzo[a]pyrene-4,5-oxide + GSH <-> 4,5-Dihydro-4-hydroxy-5-S-glutathionyl-benzo[a]pyrene  (cytosol)
   Genes: sar:SAR0971 or sjp:SJA_C1-19860

14. 2-Bromoacetaldehyde:Glutathione S-(Formylmethyl)Transferase, EC 2.5.1.18
   2-Bromoacetaldehyde + GSH <-> HBr + S-(Formylmethyl)glutathione + H+  (cytosol)
   Genes: sar:SAR0971 or sjp:SJA_C1-19860

15. 1,2-Dibromoethane:Glutathione Ethylenetransferase, EC 2.5.1.18
   1,2-Dibromoethane + GSH <-> Glutathione episulfonium ion + H+ + 2 HBr  (cytosol)
   Genes: sar:SAR0971 or sjp:SJA_C1-19860

16. (1R)-Glutathionyl-(2R)-Hydroxy-1,2-Dihydronaphthalene Glutathione-Lyase (Epoxide-Forming), EC 2.5.1.18
   GSH + (1S,2R)-Naphthalene epoxide <-> (1R)-Glutathionyl-(2R)-hydroxy-1,2-dihydronaphthalene  (cytosol)
   Genes: sar:SAR0971 or sjp:SJA_C1-19860

17. 3,4-Dihydro-3-Hydroxy-4-S-Glutathionyl Bromobenzene Glutathione-Lyase (Epoxide-Forming), EC 2.5.1.18
   Bromobenzene-3,4-oxide + GSH <-> 3,4-Dihydro-3-hydroxy-4-S-glutathionyl bromobenzene  (cytosol)
   Genes: sar:SAR0971 or sjp:SJA_C1-19860

18. 1-Nitro-5-Glutathionyl-6-Hydroxy-5,6-Dihydronaphthalene Glutathione-Lyase (Epoxide-Forming), EC 2.5.1.18
   GSH + 1-Nitronaphthalene-5,6-oxide <-> 1-Nitro-5-glutathionyl-6-hydroxy-5,6-dihydronaphthalene  (cytosol)
   Genes: sar:SAR0971 or sjp:SJA_C1-19860

19. (1R)-Hydroxy-(2R)-Glutathionyl-1,2-Dihydronaphthalene Glutathione-Lyase (Epoxide-Forming), EC 2.5.1.18
   (1R,2S)-Naphthalene epoxide + GSH <-> (1R)-Hydroxy-(2R)-glutathionyl-1,2-dihydronaphthalene  (cytosol)
   Genes: sar:SAR0971 or sjp:SJA_C1-19860

20. 1-Nitro-7-Glutathionyl-8-Hydroxy-7,8-Dihydronaphthalene Glutathione-Lyase (Epoxide-Forming), EC 2.5.1.18
   GSH + 1-Nitronaphthalene-7,8-oxide <-> 1-Nitro-7-glutathionyl-8-hydroxy-7,8-dihydronaphthalene  (cytosol)
   Genes: sar:SAR0971 or sjp:SJA_C1-19860

Genes: smu:SMU_1867c, esi:Exig_1536, lpt:zj316_0295, sca:SCA_2269, sar:SAR0971, sjp:SJA_C1-19860

Subsystem: Metabolism of xenobiotics by cytochrome P450